A KEGG organism pathway
Organism: Nostoc sp. PCC 7120 (Prokaryotes > Bacteria > Cyanobacteriota > Nostoc)
The steps and any description are KEGG's general ones. This genome's genes are matched to them by orthology.

## Reaction sequence 1
1. D-Glyceraldehyde 3-phosphate + Pyruvate <=> 1-Deoxy-D-xylulose 5-phosphate. Pyruvate + D-Glyceraldehyde 3-phosphate <=> 1-Deoxy-D-xylulose 5-phosphate + CO2 (R05636, EC 2.2.1.7). Catalysed by 1-deoxy-D-xylulose-5-phosphate synthase: alr0599.
2. 1-Deoxy-D-xylulose 5-phosphate => 2-C-Methyl-D-erythritol 4-phosphate. 2-C-Methyl-D-erythritol 4-phosphate + NADP+ <=> 1-Deoxy-D-xylulose 5-phosphate + NADPH + H+ (R05688, EC 1.1.1.267). Catalysed by 1-deoxy-D-xylulose-5-phosphate reductoisomerase: alr4351.
3. 2-C-Methyl-D-erythritol 4-phosphate => 4-(Cytidine 5'-diphospho)-2-C-methyl-D-erythritol. 2-C-Methyl-D-erythritol 4-phosphate + CTP <=> 4-(Cytidine 5'-diphospho)-2-C-methyl-D-erythritol + Diphosphate (R05633, EC 2.7.7.60). Catalysed by 2-C-methyl-D-erythritol 4-phosphate cytidylyltransferase: all5167.
4. 4-(Cytidine 5'-diphospho)-2-C-methyl-D-erythritol => 2-Phospho-4-(cytidine 5'-diphospho)-2-C-methyl-D-erythritol. 4-(Cytidine 5'-diphospho)-2-C-methyl-D-erythritol + ATP <=> 2-Phospho-4-(cytidine 5'-diphospho)-2-C-methyl-D-erythritol + ADP (R05634, EC 2.7.1.148). Catalysed by 4-diphosphocytidyl-2-C-methyl-D-erythritol kinase: alr3230.
5. 2-Phospho-4-(cytidine 5'-diphospho)-2-C-methyl-D-erythritol => 2-C-Methyl-D-erythritol 2,4-cyclodiphosphate. 2-Phospho-4-(cytidine 5'-diphospho)-2-C-methyl-D-erythritol <=> 2-C-Methyl-D-erythritol 2,4-cyclodiphosphate + CMP (R05637, EC 4.6.1.12). Catalysed by 2-C-methyl-D-erythritol 2,4-cyclodiphosphate synthase: alr3883.
6. 2-C-Methyl-D-erythritol 2,4-cyclodiphosphate => 1-Hydroxy-2-methyl-2-butenyl 4-diphosphate. 2-C-Methyl-D-erythritol 2,4-cyclodiphosphate + 2 Reduced ferredoxin <=> 1-Hydroxy-2-methyl-2-butenyl 4-diphosphate + H2O + 2 Oxidized ferredoxin (R08689, EC 1.17.7.1). Catalysed by (E)-4-hydroxy-3-methylbut-2-enyl-diphosphate synthase: all2501. Alternatively: 1-Hydroxy-2-methyl-2-butenyl 4-diphosphate + H2O + Oxidized flavodoxin <=> 2-C-Methyl-D-erythritol 2,4-cyclodiphosphate + Reduced flavodoxin (R10859, EC 1.17.7.3). Catalysed by (E)-4-hydroxy-3-methylbut-2-enyl-diphosphate synthase: all2501.
7. 1-Hydroxy-2-methyl-2-butenyl 4-diphosphate => Isopentenyl diphosphate. 1-Hydroxy-2-methyl-2-butenyl 4-diphosphate + 2 Reduced ferredoxin + 2 H+ <=> Isopentenyl diphosphate + 2 Oxidized ferredoxin + H2O (R05884, EC 1.17.7.4). Catalysed by 4-hydroxy-3-methylbut-2-en-1-yl diphosphate reductase: all0985.
8. Isopentenyl diphosphate <=> Dimethylallyl diphosphate (R01123, EC 5.3.3.2). Catalysed by isopentenyl-diphosphate Delta-isomerase: all4591.

## Reaction sequence 2
1. Dimethylallyl diphosphate + Isopentenyl diphosphate => Geranyl diphosphate. Dimethylallyl diphosphate + Isopentenyl diphosphate <=> Diphosphate + Geranyl diphosphate (R01658, EC 2.5.1.1). Catalysed by geranylgeranyl diphosphate synthase, type II: alr0213.
2. Geranyl diphosphate + Isopentenyl diphosphate => trans,trans-Farnesyl diphosphate. Geranyl diphosphate + Isopentenyl diphosphate <=> Diphosphate + trans,trans-Farnesyl diphosphate (R02003, EC 2.5.1.10). Catalysed by geranylgeranyl diphosphate synthase, type II: alr0213.
3. trans,trans-Farnesyl diphosphate + Isopentenyl diphosphate => Geranylgeranyl diphosphate. trans,trans-Farnesyl diphosphate + Isopentenyl diphosphate <=> Diphosphate + Geranylgeranyl diphosphate (R02061, EC 2.5.1.29). Catalysed by geranylgeranyl diphosphate synthase, type II: alr0213.

## Further reactions
  trans-Anhydromevalonate 5-phosphate => Isopentenyl phosphate. trans-Anhydromevalonate 5-phosphate <=> Isopentenyl phosphate + CO2 (R12895, EC 4.1.1.126). Catalysed by flavin prenyltransferase: alr1241.
  1-Hydroxy-2-methyl-2-butenyl 4-diphosphate => Dimethylallyl diphosphate. Dimethylallyl diphosphate + 2 Oxidized ferredoxin + H2O <=> 1-Hydroxy-2-methyl-2-butenyl 4-diphosphate + 2 Reduced ferredoxin + 2 H+ (R08210, EC 1.17.7.4). Catalysed by 4-hydroxy-3-methylbut-2-en-1-yl diphosphate reductase: all0985.
  Geranyl diphosphate => all-trans-Nonaprenyl diphosphate. Geranyl diphosphate + 7 Isopentenyl diphosphate <=> all-trans-Nonaprenyl diphosphate + 7 Diphosphate (R09250, EC 2.5.1.84). Catalysed by all-trans-nonaprenyl-diphosphate synthase: sds (alr0096).
  trans,trans-Farnesyl diphosphate => di-trans,poly-cis-Undecaprenyl diphosphate. trans,trans-Farnesyl diphosphate + 8 Isopentenyl diphosphate <=> di-trans,poly-cis-Undecaprenyl diphosphate + 8 Diphosphate (R06447, EC 2.5.1.31). Catalysed by undecaprenyl diphosphate synthase: all2995, all3432.
  Geranylgeranyl diphosphate => Phytyl diphosphate. Geranylgeranyl diphosphate + 3 H+ + 3 NADPH <=> Phytyl diphosphate + 3 NADP+ (R02063, EC 1.3.1.83). Catalysed by geranylgeranyl diphosphate/geranylgeranyl-bacteriochlorophyllide a reductase: chlP (alr0128).
  Geranylgeranyl diphosphate => all-trans-Nonaprenyl diphosphate. Geranylgeranyl diphosphate + 5 Isopentenyl diphosphate <=> all-trans-Nonaprenyl diphosphate + 5 Diphosphate (R09251, EC 2.5.1.85). Catalysed by all-trans-nonaprenyl-diphosphate synthase: sds.

Name of this pathway: Terpenoid backbone biosynthesis - Nostoc sp. PCC 7120
KEGG pathway ana00900
Class: Metabolism > Metabolism of terpenoids and polyketides

Terpenoids, also known as isoprenoids, are a large class of natural products consisting of isoprene (C5) units. There are two biosynthetic pathways, the mevalonate pathway and the non-mevalonate pathway or the MEP/DOXP pathway, for the terpenoid building blocks: isopentenyl diphosphate (IPP) and dimethylallyl diphosphate (DMAPP). The action of prenyltransferases then generates higher-order building blocks: geranyl diphosphate (GPP), farsenyl diphosphate (FPP), and geranylgeranyl diphosphate (GGPP), which are the precursors of monoterpenoids (C10), sesquiterpenoids (C15), and diterpenoids (C20), respectively. Condensation of these building blocks gives rise to the precursors of sterols (C30) and carotenoids (C40). The MEP/DOXP pathway is absent in higher animals and fungi, but in green plants the MEP/DOXP and mevalonate pathways co-exist in separate cellular compartments. The MEP/DOXP pathway, operating in the plastids, is responsible for the formation of essential oil monoterpenes and linalyl acetate, some sesquiterpenes, diterpenes, and carotenoids and phytol. The mevalonate pathway, operating in the cytosol, gives rise to triterpenes, sterols, and most sesquiterpenes.

## Modules complete in this genome
  C10-C20 isoprenoid biosynthesis, bacteria (M00364)
  C5 isoprenoid biosynthesis, non-mevalonate pathway (M00096)
